Alternate Carbon Metabolism in Leishmania major strain Friedlin
Subsystem of iAC560 (opencobra/m_model_collection), a genome-scale metabolic model of Leishmania major strain Friedlin. It holds 6 reactions and 6 genes.
The model file names no subsystems; reactions are grouped by the subsystem or pathway that their identifiers have in BiGG, VMH, KEGG or MetaCyc, so a group may be only a fragment of its pathway.

1. N-acetylglucosamine-6-phosphate deacetylase, EC 3.5.1.25
   H2O + N Acetyl D glucosamine 6 phosphate → Acetate + D Glucosamine 6 phosphate  (cytosol)
   Genes: LmjF36.0040 [LmjF36_DOT_0040]

2. alcohol dehydrogenase (glycerol), EC 1.1.1.21, 1.1.1.72
   H + Nicotinamide adenine dinucleotide reduced + D Glyceraldehyde ⇌ Glycerol + NAD+  (cytosol)
   Genes: LmjF23.0360 [LmjF23_DOT_0360] or LmjF30.2090 [LmjF30_DOT_2090]

3. phosphoglucomutase, EC 5.4.2.2, 5.4.2.5, 5.4.2.8
   D Glucose 1 phosphate ⇌ D Glucose 6 phosphate  (cytosol)
   Genes: LmjF21.0640 [LmjF21_DOT_0640]

4. phosphomannomutase, EC 5.4.2.8
   D Mannose 1 phosphate ⇌ D Mannose 6 phosphate  (cytosol)
   Genes: LmjF36.1960 [LmjF36_DOT_1960]

5. mannose-6-phosphate isomerase, EC 5.3.1.8
   D Mannose 6 phosphate ⇌ D Fructose 6 phosphate  (cytosol)
   Genes: LmjF32.1580 [LmjF32_DOT_1580]

6. phosphopentomutase (deoxyribose), EC 5.4.2.7
   2 Deoxy D ribose 1 phosphate ⇌ 2 Deoxy D ribose 5 phosphate  (cytosol)